even iso-branched-chain fatty acid biosynthesis in an organism or community that the file does not name
Subsystem of GCA_900200035.1 (dienerlab/2026_strain_course), a genome-scale metabolic model of an organism or community that the file does not name. It holds 89 reactions and 22 genes.

1. L-Leucine:2-oxoglutarate aminotransferase, EC 2.6.1.6, 2.6.1.42
   2-Oxoglutarate + L-Leucine <-> L-Glutamate + 4MOP  (cytosol)
   Genes: FZTC01000007_1_6 or FZTC01000009_1_54 or FZTC01000015_1_898
   KEGG R01090; MetaNetX MNXR96229

2. L-Valine:2-oxoglutarate aminotransferase, EC 2.6.1.6, 2.6.1.42
   2-Oxoglutarate + L-Valine <-> L-Glutamate + 3-Methyl-2-oxobutanoate  (cytosol)
   Genes: FZTC01000007_1_6 or FZTC01000009_1_54 or FZTC01000015_1_898
   KEGG R01214; MetaNetX MNXR96230

3. L-Isoleucine:2-oxoglutarate aminotransferase, EC 2.6.1.6, 2.6.1.42
   2-Oxoglutarate + L-Isoleucine <-> L-Glutamate + 3MOP  (cytosol)
   Genes: FZTC01000007_1_6 or FZTC01000009_1_54 or FZTC01000015_1_898
   KEGG R02199; MetaNetX MNXR96228

4. (S)-3-methyl-2-oxopentanoate:NAD+ 2-oxidoreductase (CoA-methylbutanoylating), EC 1.2.1.25
   NAD + CoA + 3MOP -> CO2 + NADH + 2-Methylbutyryl-CoA  (cytosol)
   Genes: FZTC01000015_1_667 and FZTC01000019_1_314
   MetaNetX MNXR102174

5. 3-methyl-2-oxobutanoate:NAD+ oxidoreductase (CoA-mehtylpropanoylating), EC 1.2.1.25
   NAD + CoA + 3-Methyl-2-oxobutanoate -> CO2 + NADH + Isobutyryl-CoA  (cytosol)
   Genes: FZTC01000015_1_667 and FZTC01000019_1_314
   KEGG R01210; MetaNetX MNXR102173

6. 4-methyl-2-oxopentanoate:NAD+ oxidoreductase (CoA-mehtylpropanoylating), EC 1.2.1.25
   NAD + CoA + 4MOP -> CO2 + NADH + Isovaleryl-CoA  (cytosol)
   Genes: FZTC01000015_1_667 and FZTC01000019_1_314
   KEGG R01651; MetaNetX MNXR102172

7. Dodecanoyl-[acyl-carrier protein]:malonyl-CoA C-acyltransferase(decarboxylating, oxoacyl- and enoyl-reducing), EC 1.3.1.9
   H+ + NADH + (2E)-Dodecenoyl-[acp] -> NAD + Dodecanoyl-ACP  (cytosol)
   Genes: FZTC01000017_1_367 or FZTC01000020_1_99 or FZTC01000034_1_26
   KEGG R04724; MetaNetX MNXR109080

8. dodecanoyl-[acyl-carrier-protein]:malonyl-[acyl-carrier-protein] C-acyltransferase (decarboxylating), EC 2.3.1.179, 2.3.1.41
   H+ + Dodecanoyl-ACP + Malonyl-acyl-carrierprotein- -> CO2 + 3-oxotetradecanoyl-acp + ACP  (cytosol)
   Genes: FZTC01000012_1_165 or FZTC01000015_1_62 or FZTC01000015_1_66 or FZTC01000017_1_188 or FZTC01000017_1_192 or FZTC01000020_1_99 or FZTC01000022_1_248 or FZTC01000034_1_26
   KEGG R04726; MetaNetX MNXR109082

9. (3R)-3-Hydroxytetradecanoyl-[acyl-carrier-protein]:NADP+ oxidoreductase, EC 1.1.1.100
   NADP + HMA <-> H+ + NADPH + 3-oxotetradecanoyl-acp  (cytosol)
   Genes: FZTC01000017_1_190 or FZTC01000020_1_99 or FZTC01000034_1_26 or FZTC01000034_1_28
   KEGG R04566; MetaNetX MNXR94944

10. Dodecanoyl-[acyl-carrier-protein] hydrolase, EC 3.1.2.14
   H2O + Dodecanoyl-ACP -> H+ + ACP + ddca  (cytosol)
   Genes: FZTC01000015_1_302 or FZTC01000015_1_310 or FZTC01000027_1_12 or FZTC01000052_1_105
   KEGG R04014; MetaNetX MNXR108591

11. (3R)-3-Hydroxybutanoyl-[acyl-carrier-protein] hydro-lyase, EC 4.2.1.59
   (R)-3-Hydroxybutanoyl-[acyl-carrier protein] -> H2O + But-2-enoyl-[acyl-carrier protein]  (cytosol)
   Genes: FZTC01000014_1_346 or FZTC01000015_1_914
   KEGG R04428; MetaNetX MNXR94886

12. Butyryl-[acyl-carrier protein]:malonyl-CoA C-acyltransferase(decarboxylating, oxoacyl- and enoyl-reducing), EC 1.3.1.9
   H+ + NADH + But-2-enoyl-[acyl-carrier protein] -> NAD + Butyryl-ACP  (cytosol)
   Genes: FZTC01000017_1_367 or FZTC01000020_1_99 or FZTC01000034_1_26
   KEGG R04429; MetaNetX MNXR108883

13. butyryl-[acyl-carrier protein]:malonyl-[acyl-carrier-protein] C-acyltransferase (decarboxylating), EC 2.3.1.179, 2.3.1.41
   H+ + Butyryl-ACP + Malonyl-acyl-carrierprotein- -> CO2 + 3-Oxohexanoyl-[acp] + ACP  (cytosol)
   Genes: FZTC01000012_1_165 or FZTC01000015_1_62 or FZTC01000015_1_66 or FZTC01000017_1_188 or FZTC01000017_1_192 or FZTC01000020_1_99 or FZTC01000022_1_248 or FZTC01000034_1_26
   KEGG R04952; MetaNetX MNXR109245

14. (3R)-3-Hydroxyhexanoyl-[acyl-carrier-protein]:NADP+ oxidoreductase, EC 1.1.1.100
   NADP + D-3-Hydroxyhexanoyl-[acp] <-> H+ + NADPH + 3-Oxohexanoyl-[acp]  (cytosol)
   Genes: FZTC01000017_1_190 or FZTC01000020_1_99 or FZTC01000034_1_26 or FZTC01000034_1_28
   KEGG R04953; MetaNetX MNXR94952

15. Butyryl-[acyl-carrier protein]:malonyl-CoA C-acyltransferase(decarboxylating, oxoacyl- and enoyl-reducing and thioester-hydrolysing), EC 1.3.1.10, 1.3.1.104, 1.3.1.39
   H+ + NADPH + But-2-enoyl-[acyl-carrier protein] -> NADP + Butyryl-ACP  (cytosol)
   Genes: FZTC01000017_1_367
   KEGG R04430; MetaNetX MNXR108884

16. 3-hydroxyacyl-[acyl-carrier-protein] dehydratase (n-C4:0), EC 4.2.1.59
   (R)-3-Hydroxyacyl-[acyl-carrier protein] <-> H2O + But-2-enoyl-[acyl-carrier protein]  (cytosol)
   Genes: FZTC01000014_1_346 or FZTC01000015_1_914

17. (3R)-3-Hydroxybutanoyl-[acyl-carrier-protein] hydro-lyase, EC 4.2.1.59
   D-3-Hydroxyhexanoyl-[acp] <-> H2O + (2E)-Hexenoyl-[acp]  (cytosol)
   Genes: FZTC01000014_1_346 or FZTC01000015_1_914 or FZTC01000020_1_99 or FZTC01000034_1_26
   KEGG R04954; MetaNetX MNXR94887

18. Hexanoyl-[acyl-carrier protein]:malonyl-CoA C-acyltransferase(decarboxylating, oxoacyl- and enoyl-reducing), EC 1.3.1.9
   H+ + NADH + (2E)-Hexenoyl-[acp] -> NAD + Hexanoyl-ACP  (cytosol)
   Genes: FZTC01000017_1_367 or FZTC01000020_1_99 or FZTC01000034_1_26
   KEGG R04955; MetaNetX MNXR109246

19. hexanoyl-[acyl-carrier protein]:malonyl-[acyl-carrier-protein] C-acyltransferase (decarboxylating), EC 2.3.1.179, 2.3.1.41
   H+ + Hexanoyl-ACP + Malonyl-acyl-carrierprotein- -> CO2 + 3-oxooctanoyl-acp + ACP  (cytosol)
   Genes: FZTC01000012_1_165 or FZTC01000015_1_62 or FZTC01000015_1_66 or FZTC01000017_1_188 or FZTC01000017_1_192 or FZTC01000020_1_99 or FZTC01000022_1_248 or FZTC01000034_1_26
   KEGG R04957; MetaNetX MNXR109248

20. (3R)-3-Hydroxyoctanoyl-[acyl-carrier-protein]:NADP+ oxidoreductase, EC 1.1.1.100
   NADP + (R)-3-Hydroxyoctanoyl-[acyl-carrier protein] <-> H+ + NADPH + 3-oxooctanoyl-acp  (cytosol)
   Genes: FZTC01000017_1_190 or FZTC01000020_1_99 or FZTC01000034_1_26 or FZTC01000034_1_28
   KEGG R04536; MetaNetX MNXR94953

21. Hexanoyl-[acyl-carrier protein]:oxoacyl- and enoyl-reducing and thioester-hydrolysing), EC 1.3.1.10, 1.3.1.104, 1.3.1.39
   H+ + NADPH + (2E)-Hexenoyl-[acp] -> NADP + Hexanoyl-ACP  (cytosol)
   Genes: FZTC01000017_1_367 or FZTC01000020_1_99 or FZTC01000034_1_26
   KEGG R04956; MetaNetX MNXR109247

22. (3R)-3-Hydroxypalmitoyl-[acyl-carrier-protein] hydro-lyase, EC 4.2.1.59
   R-3-hydroxypalmitoyl-acyl-carrierprotein- <-> H2O + (2E)-Hexadecenoyl-[acp]  (cytosol)
   Genes: FZTC01000014_1_346 or FZTC01000015_1_914 or FZTC01000020_1_99 or FZTC01000034_1_26
   KEGG R04544; MetaNetX MNXR94881

23. Hexadecanoyl-[acyl-carrier protein]:malonyl-CoA C-acyltransferase(decarboxylating, oxoacyl- and enoyl-reducing), EC 1.3.1.9
   H+ + NADH + (2E)-Hexadecenoyl-[acp] -> NAD + hexadecanoyl-acp  (cytosol)
   Genes: FZTC01000017_1_367 or FZTC01000020_1_99 or FZTC01000034_1_26
   KEGG R04969; MetaNetX MNXR109258

24. Hexadecanoyl-[acyl-carrier protein:malonyl-CoA C-acyltransferase(decarboxylating, oxoacyl- and enoyl-reducing and thioester-hydrolysing), EC 1.3.1.10, 1.3.1.104, 1.3.1.39
   H+ + NADPH + (2E)-Hexadecenoyl-[acp] -> NADP + hexadecanoyl-acp  (cytosol)
   Genes: FZTC01000017_1_367 or FZTC01000020_1_99 or FZTC01000034_1_26
   KEGG R04970; MetaNetX MNXR109259

25. trans hexadecenoyl-[acp] reductase, EC 1.3.1.9
   H+ + NADH + (2E)-Hexadecenoyl-[acp] -> NAD + Palmitoyl-ACP  (cytosol)
   Genes: FZTC01000017_1_367

26. trans hexadecenoyl-[acp] reductase (NADPH, B-specific), EC 1.3.1.10, 1.3.1.104, 1.3.1.39
   H+ + NADPH + (2E)-Hexadecenoyl-[acp] <-> NADP + Palmitoyl-ACP  (cytosol)
   Genes: FZTC01000017_1_367

27. (3R)-3-Hydroxybutanoyl-[acyl-carrier-protein] hydro-lyase, EC 4.2.1.59
   (R)-3-Hydroxyoctanoyl-[acyl-carrier protein] -> H2O + (2E)-Octenoyl-[acp]  (cytosol)
   Genes: FZTC01000014_1_346 or FZTC01000015_1_914 or FZTC01000020_1_99 or FZTC01000034_1_26
   KEGG R04537; MetaNetX MNXR94888

28. Octanoyl-[acyl-carrier protein]:malonyl-CoA C-acyltransferase(decarboxylating, oxoacyl- and enoyl-reducing), EC 1.3.1.9
   H+ + NADH + (2E)-Octenoyl-[acp] -> NAD + Octanoyl-ACP  (cytosol)
   Genes: FZTC01000017_1_367 or FZTC01000020_1_99 or FZTC01000034_1_26
   KEGG R04958; MetaNetX MNXR109249

29. Octanoyl-[acyl-carrier protein]:malonyl-[acyl-carrier-protein] C-acyltransferase (decarboxylating), EC 2.3.1.179, 2.3.1.41
   H+ + Octanoyl-ACP + Malonyl-acyl-carrierprotein- -> CO2 + 3-oxodecanoyl-acp + ACP  (cytosol)
   Genes: FZTC01000012_1_165 or FZTC01000015_1_62 or FZTC01000015_1_66 or FZTC01000017_1_188 or FZTC01000017_1_192 or FZTC01000020_1_99 or FZTC01000022_1_248 or FZTC01000034_1_26
   KEGG R04960; MetaNetX MNXR109251

30. (3R)-3-Hydroxydecanoyl-[acyl-carrier-protein]:NADP+ oxidoreductase, EC 1.1.1.100
   H+ + NADPH + 3-oxodecanoyl-acp -> NADP + (R)-3-Hydroxydecanoyl-[acyl-carrier protein]  (cytosol)
   Genes: FZTC01000017_1_190 or FZTC01000020_1_99 or FZTC01000034_1_26 or FZTC01000034_1_28
   KEGG R04534; MetaNetX MNXR94941

31. (3R)-3-Hydroxybutanoyl-[acyl-carrier-protein] hydro-lyase, EC 4.2.1.59
   (R)-3-Hydroxydecanoyl-[acyl-carrier protein] <-> H2O + (2E)-Decenoyl-[acp]  (cytosol)
   Genes: FZTC01000014_1_346 or FZTC01000015_1_914 or FZTC01000020_1_99 or FZTC01000034_1_26
   KEGG R04535; MetaNetX MNXR94876

32. Decanoyl-[acyl-carrier protein]:malonyl-CoA C-acyltransferase(decarboxylating, oxoacyl- and enoyl-reducing), EC 1.3.1.9
   H+ + NADH + (2E)-Decenoyl-[acp] -> NAD + Decanoyl-ACP  (cytosol)
   Genes: FZTC01000017_1_367 or FZTC01000020_1_99 or FZTC01000034_1_26
   KEGG R04961; MetaNetX MNXR109252

33. Decanoyl-[acyl-carrier protein]:malonyl-[acyl-carrier-protein] C-acyltransferase (decarboxylating), EC 2.3.1.179, 2.3.1.41
   H+ + Decanoyl-ACP + Malonyl-acyl-carrierprotein- -> CO2 + 3-oxododecanoyl-acp + ACP  (cytosol)
   Genes: FZTC01000012_1_165 or FZTC01000015_1_62 or FZTC01000015_1_66 or FZTC01000017_1_188 or FZTC01000017_1_192 or FZTC01000020_1_99 or FZTC01000022_1_248 or FZTC01000034_1_26
   KEGG R04963; MetaNetX MNXR109254

34. (3R)-3-Hydroxydodecanoyl-[acyl-carrier-protein]:NADP+ oxidoreductase, EC 1.1.1.100
   NADP + D-3-Hydroxydodecanoyl-[acp] <-> H+ + NADPH + 3-oxododecanoyl-acp  (cytosol)
   Genes: FZTC01000017_1_190 or FZTC01000020_1_99 or FZTC01000034_1_26 or FZTC01000034_1_28
   KEGG R04964; MetaNetX MNXR94942

35. fatty-acyl-ACP hydrolase, EC 3.1.2.14
   H2O + Decanoyl-ACP -> H+ + ACP + Decanoate  (cytosol)
   Genes: FZTC01000015_1_310
   KEGG R08158; MetaNetX MNXR111735

36. Decanoyl-[acyl-carrier protein]:malonyl-CoA C-acyltransferase(decarboxylating, oxoacyl- and enoyl-reducing and thioester-hydrolysing), EC 1.3.1.10, 1.3.1.104, 1.3.1.39
   H+ + NADPH + (2E)-Decenoyl-[acp] -> NADP + Decanoyl-ACP  (cytosol)
   Genes: FZTC01000017_1_367 or FZTC01000020_1_99 or FZTC01000034_1_26
   KEGG R04962; MetaNetX MNXR109253

37. fatty-acyl-ACP hydrolase, EC 3.1.2.14
   H2O + Octanoyl-ACP -> H+ + ACP + octanoate  (cytosol)
   Genes: FZTC01000015_1_310
   KEGG R08157; MetaNetX MNXR111734

38. Octanoyl-[acyl-carrier protein]:malonyl-CoA C-acyltransferase(decarboxylating, oxoacyl- and enoyl-reducing and thioester-hydrolysing), EC 1.3.1.10, 1.3.1.104, 1.3.1.39
   H+ + NADPH + (2E)-Octenoyl-[acp] -> NADP + Octanoyl-ACP  (cytosol)
   Genes: FZTC01000017_1_367 or FZTC01000020_1_99 or FZTC01000034_1_26
   KEGG R04959; MetaNetX MNXR109250

39. (3R)-3-Hydroxypalmitoyl-[acyl-carrier-protein] hydro-lyase, EC 4.2.1.59
   HMA <-> H2O + (2E)-Tetradecenoyl-[acp]  (cytosol)
   Genes: FZTC01000014_1_346 or FZTC01000015_1_914 or FZTC01000020_1_99 or FZTC01000034_1_26
   KEGG R04568; MetaNetX MNXR94879

40. Tetradecanoyl-[acyl-carrier protein]:malonyl-CoA C-acyltransferase(decarboxylating, oxoacyl- and enoyl-reducing), EC 1.3.1.9
   H+ + NADH + (2E)-Tetradecenoyl-[acp] -> NAD + Myristoyl-ACP  (cytosol)
   Genes: FZTC01000017_1_367 or FZTC01000020_1_99 or FZTC01000034_1_26
   KEGG R04966; MetaNetX MNXR109255

41. Tetradecanoyl-[acyl-carrier protein]:malonyl-[acyl-carrier-protein] C-acyltransferase (decarboxylating), EC 2.3.1.179, 2.3.1.41
   H+ + Myristoyl-ACP + Malonyl-acyl-carrierprotein- -> CO2 + 3-oxohexadecanoyl-acp + ACP  (cytosol)
   Genes: FZTC01000012_1_165 or FZTC01000015_1_62 or FZTC01000015_1_66 or FZTC01000017_1_188 or FZTC01000017_1_192 or FZTC01000020_1_99 or FZTC01000022_1_248 or FZTC01000034_1_26
   KEGG R04968; MetaNetX MNXR109257

42. (3R)-3-Hydroxypalmitoyl-[acyl-carrier-protein]:NADP+ oxidoreductase, EC 1.1.1.100
   NADP + R-3-hydroxypalmitoyl-acyl-carrierprotein- <-> H+ + NADPH + 3-oxohexadecanoyl-acp  (cytosol)
   Genes: FZTC01000017_1_190 or FZTC01000020_1_99 or FZTC01000034_1_26 or FZTC01000034_1_28
   KEGG R04543; MetaNetX MNXR94946

43. fatty-acyl-ACP hydrolase, EC 3.1.2.14
   H2O + Myristoyl-ACP -> H+ + ACP + Myristic acid  (cytosol)
   Genes: FZTC01000015_1_310
   KEGG R08159; MetaNetX MNXR111736

44. Tetradecanoyl-[acyl-carrier protein]:malonyl-CoA C-acyltransferase(decarboxylating, oxoacyl- and enoyl-reducing and thioester-hydrolysing), EC 1.3.1.10, 1.3.1.104, 1.3.1.39
   H+ + NADPH + (2E)-Tetradecenoyl-[acp] -> NADP + Myristoyl-ACP  (cytosol)
   Genes: FZTC01000017_1_367 or FZTC01000020_1_99 or FZTC01000034_1_26
   KEGG R04967; MetaNetX MNXR109256

45. (3R)-3-Hydroxybutanoyl-[acyl-carrier protein]:NADP+ oxidoreductase, EC 1.1.1.100
   NADP + (R)-3-Hydroxybutanoyl-[acyl-carrier protein] <-> H+ + NADPH + Acetoacetyl-ACP  (cytosol)
   Genes: FZTC01000017_1_190 or FZTC01000020_1_99 or FZTC01000034_1_26 or FZTC01000034_1_28
   KEGG R04533; MetaNetX MNXR94951

46. Acyl-[acyl-carrier-protein]:malonyl-[acyl-carrier-protein] C-acyltransferase (decarboxylating), EC 2.3.1.179, 2.3.1.41
   H+ + Malonyl-acyl-carrierprotein- + Acetyl-ACP -> CO2 + Acetoacetyl-ACP + ACP  (cytosol)
   Genes: FZTC01000012_1_165 or FZTC01000015_1_62 or FZTC01000015_1_66 or FZTC01000017_1_188 or FZTC01000017_1_192 or FZTC01000020_1_99 or FZTC01000022_1_248 or FZTC01000034_1_26
   KEGG R04355; MetaNetX MNXR100912

47. Dodecanoyl-[acyl-carrier protein]: malonyl-CoA C-acyltransferase(decarboxylating, oxoacyl- and enoyl-reducing and thioester-hydrolysing), EC 1.3.1.10, 1.3.1.104, 1.3.1.39
   H+ + NADPH + (2E)-Dodecenoyl-[acp] -> NADP + Dodecanoyl-ACP  (cytosol)
   Genes: FZTC01000017_1_367 or FZTC01000020_1_99 or FZTC01000034_1_26
   KEGG R04725; MetaNetX MNXR109081

48. 4-methyl-3-oxo-hexanoyl-ACP:NADP+ oxidoreductase, EC 1.1.1.100
   H+ + NADPH + 4-methyl-3-oxo-hexanoyl-ACP <-> NADP + 4-methyl-3-hydroxy-hexanoyl-ACP  (cytosol)
   Genes: FZTC01000017_1_190 or FZTC01000034_1_28

49. 6-methyl-3-oxo-octanoyl-ACP:NADP+ oxidoreductase, EC 1.1.1.100
   H+ + NADPH + 6-methyl-3-oxo-octanoyl-ACP <-> NADP + 6-methyl-3-hydroxy-octanoyl-ACP  (cytosol)
   Genes: FZTC01000017_1_190 or FZTC01000034_1_28

50. 8-methyl-3-oxo-decanoyl-ACP:NADP+ oxidoreductase, EC 1.1.1.100
   H+ + NADPH + 8-methyl-3-oxo-decanoyl-ACP <-> NADP + 8-methyl-3-hydroxy-decanoyl-ACP  (cytosol)
   Genes: FZTC01000017_1_190 or FZTC01000034_1_28

51. 10-methyl-3-oxo-dodecanoyl-ACP:NADP+ oxidoreductase, EC 1.1.1.100
   H+ + NADPH + 10-methyl-3-oxo-dodecanoyl-ACP <-> NADP + 10-methyl-3-hydroxy-dodecanoyl-ACP  (cytosol)
   Genes: FZTC01000017_1_190 or FZTC01000034_1_28

52. 12-methyl-3-oxo-tetra-decanoyl-ACP:NADP+ oxidoreductase, EC 1.1.1.100
   H+ + NADPH + 12-methyl-3-oxo-tetra-decanoyl-ACP <-> NADP + 12-methyl-3-hydroxy-tetra-decanoyl-ACP  (cytosol)
   Genes: FZTC01000017_1_190 or FZTC01000034_1_28

53. 14-methyl-3-oxo-hexa-decanoyl-ACP:NADP+ oxidoreductase, EC 1.1.1.100
   H+ + NADPH + 14-methyl-3-oxo-hexa-decanoyl-ACP <-> NADP + 14-methyl-3-hydroxy-hexa-decanoyl-ACP  (cytosol)
   Genes: FZTC01000017_1_190 or FZTC01000034_1_28

54. 5-methyl-3-oxo-hexanoyl-ACP:NADP+ oxidoreductase, EC 1.1.1.100
   H+ + NADPH + 5-methyl-3-oxo-hexanoyl-ACP <-> NADP + 5-methyl-3-hydroxy-hexanoyl-ACP  (cytosol)
   Genes: FZTC01000017_1_190 or FZTC01000034_1_28

55. 7-methyl-3-oxo-octanoyl-ACP:NADP+ oxidoreductase, EC 1.1.1.100
   H+ + NADPH + 7-methyl-3-oxo-octanoyl-ACP <-> NADP + 7-methyl-3-hydroxy-octanoyl-ACP  (cytosol)
   Genes: FZTC01000017_1_190 or FZTC01000034_1_28

56. 9-methyl-3-oxo-decanoyl-ACP:NADP+ oxidoreductase, EC 1.1.1.100
   H+ + NADPH + 9-methyl-3-oxo-decanoyl-ACP <-> NADP + 9-methyl-3-hydroxy-decanoyl-ACP  (cytosol)
   Genes: FZTC01000017_1_190 or FZTC01000034_1_28

57. 11-methyl-3-oxo-dodecanoyl-ACP:NADP+ oxidoreductase, EC 1.1.1.100
   H+ + NADPH + 11-methyl-3-oxo-dodecanoyl-ACP <-> NADP + 11-methyl-3-hydroxy-dodecanoyl-ACP  (cytosol)
   Genes: FZTC01000017_1_190 or FZTC01000034_1_28

58. 13-methyl-3-oxo-tetra-decanoyl-ACP:NADP+ oxidoreductase, EC 1.1.1.100
   H+ + NADPH + 13-methyl-3-oxo-tetra-decanoyl-ACP <-> NADP + 13-methyl-3-hydroxy-tetra-decanoyl-ACP  (cytosol)
   Genes: FZTC01000017_1_190 or FZTC01000034_1_28

59. 15-methyl-3-oxo-hexa-decanoyl-ACP:NADP+ oxidoreductase, EC 1.1.1.100
   H+ + NADPH + 15-methyl-3-oxo-hexa-decanoyl-ACP <-> NADP + 15-methyl-3-hydroxy-hexa-decanoyl-ACP  (cytosol)
   Genes: FZTC01000017_1_190 or FZTC01000034_1_28

60. 4-methyl-3-oxo-pentanoyl-ACP:NADP+ oxidoreductase, EC 1.1.1.100
   H+ + NADPH + 4-methyl-3-oxo-pentanoyl-ACP <-> NADP + 4-methyl-3-hydroxy-pentanoyl-ACP  (cytosol)
   Genes: FZTC01000017_1_190 or FZTC01000034_1_28

61. 6-methyl-3-oxo-heptanoyl-ACP:NADP+ oxidoreductase, EC 1.1.1.100
   H+ + NADPH + 6-methyl-3-oxo-heptanoyl-ACP <-> NADP + 6-methyl-3-hydroxy-heptanoyl-ACP  (cytosol)
   Genes: FZTC01000017_1_190 or FZTC01000034_1_28

62. 8-methyl-3-oxo-nonanoyl-ACP:NADP+ oxidoreductase, EC 1.1.1.100
   H+ + NADPH + 8-methyl-3-oxo-nonanoyl-ACP <-> NADP + 8-methyl-3-hydroxy-nonanoyl-ACP  (cytosol)
   Genes: FZTC01000017_1_190 or FZTC01000034_1_28

63. 10-methyl-3-oxo-undecanoyl-ACP:NADP+ oxidoreductase, EC 1.1.1.100
   H+ + NADPH + 10-methyl-3-oxo-undecanoyl-ACP <-> NADP + 10-methyl-3-hydroxy-undecanoyl-ACP  (cytosol)
   Genes: FZTC01000017_1_190 or FZTC01000034_1_28

64. 12-methyl-3-oxo-tridecanoyl-ACP:NADP+ oxidoreductase, EC 1.1.1.100
   H+ + NADPH + 12-methyl-3-oxo-tridecanoyl-ACP <-> NADP + 12-methyl-3-hydroxy-tridecanoyl-ACP  (cytosol)
   Genes: FZTC01000017_1_190 or FZTC01000034_1_28

65. 14-methyl-3-oxo-pentadecanoyl-ACP:NADP+ oxidoreductase, EC 1.1.1.100
   H+ + NADPH + 14-methyl-3-oxo-pentadecanoyl-ACP <-> NADP + 14-methyl-3-hydroxy-pentadecanoyl-ACP  (cytosol)
   Genes: FZTC01000017_1_190 or FZTC01000034_1_28

66. 3-Hydroxyoctodecanoyl-ACP:NADP+ oxidoreductase, EC 1.1.1.100
   H+ + NADPH + 3-Oxooctodecanoyl-ACP <-> NADP + 3-Hydroxyoctodecanoyl-ACP  (cytosol)
   Genes: FZTC01000017_1_190 or FZTC01000034_1_28

67. acyl-[acyl-carrier-protein]:NAD+ oxidoreductase, EC 1.3.1.9
   H+ + NADH + trans-2,3-Dehydroacyl-[acyl-carrier protein] -> NAD + Acyl-[acyl-carrier protein]  (cytosol)
   Genes: FZTC01000017_1_367
   KEGG R01403; MetaNetX MNXR106970

68. Acyl-[acyl-carrier protein]:NADP+ oxidoreductase (A-specific), EC 1.3.1.10, 1.3.1.104, 1.3.1.39
   H+ + NADPH + trans-2,3-Dehydroacyl-[acyl-carrier protein] -> NADP + Acyl-[acyl-carrier protein]  (cytosol)
   Genes: FZTC01000017_1_367
   KEGG R01404; MetaNetX MNXR106971

69. (3R)-3-Hydroxypalmitoyl-[acyl-carrier protein] hydro-lyase, EC 4.2.1.59
   R-3-hydroxypalmitoyl-acyl-carrierprotein- <-> H2O + 2-Hexadecenoyl-[acyl-carrier protein]  (cytosol)
   Genes: FZTC01000014_1_346 or FZTC01000015_1_914

70. rxn07579, EC 1.3.1.9
   H+ + NADH + (2E)-Octadecenoyl-[acp] -> NAD + Stearoyl-[acyl-carrier protein]  (cytosol)
   Genes: FZTC01000017_1_367
   KEGG R07765; MetaNetX MNXR111353

71. 3-oxoacyl-[acyl-carrier-protein] reductase (n-C12:1), EC 1.1.1.100
   H+ + NADPH + 3-oxo-cis-dodec-5-enoyl-[acyl-carrier protein] <-> NADP + (R)-3-hydroxy-cis-dodec-5-enoyl-[acyl-carrier protein]  (cytosol)
   Genes: FZTC01000017_1_190 or FZTC01000034_1_28

72. 3-hydroxyacyl-[acyl-carrier-protein] dehydratase (n-C12:1), EC 4.2.1.59
   (R)-3-hydroxy-cis-dodec-5-enoyl-[acyl-carrier protein] -> H2O + trans-3-cis-5-dodecenoyl-[acyl-carrier protein]  (cytosol)
   Genes: FZTC01000014_1_346 or FZTC01000015_1_914

73. enoyl-[acyl-carrier-protein] reductase (NADH) (n-C12:1), EC 1.3.1.9
   H+ + NADH + trans-3-cis-5-dodecenoyl-[acyl-carrier protein] <-> NAD + cis-dodec-5-enoyl-[acyl-carrier protein]  (cytosol)
   Genes: FZTC01000017_1_367

74. enoyl-[acyl-carrier-protein] reductase (NADPH) (n-C12:1), EC 1.3.1.10, 1.3.1.104, 1.3.1.39
   H+ + NADPH + trans-3-cis-5-dodecenoyl-[acyl-carrier protein] <-> NADP + cis-dodec-5-enoyl-[acyl-carrier protein]  (cytosol)
   Genes: FZTC01000017_1_367

75. 3-oxoacyl-[acyl-carrier-protein] reductase (n-C14:1), EC 1.1.1.100
   H+ + NADPH + 3-oxo-cis-myristol-7-eoyl-[acyl-carrier protein] <-> NADP + (R)-3-hydroxy-cis-myristol-7-eoyl-[acyl-carrier protein]  (cytosol)
   Genes: FZTC01000017_1_190 or FZTC01000034_1_28

76. 3-hydroxyacyl-[acyl-carrier-protein] dehydratase (n-C14:1), EC 4.2.1.59
   (R)-3-hydroxy-cis-myristol-7-eoyl-[acyl-carrier protein] -> H2O + trans-3-cis-7-myristoleoyl-[acyl-carrier protein]  (cytosol)
   Genes: FZTC01000014_1_346 or FZTC01000015_1_914

77. enoyl-[acyl-carrier-protein] reductase (NADH) (n-C14:1), EC 1.3.1.9
   H+ + NADH + trans-3-cis-7-myristoleoyl-[acyl-carrier protein] <-> NAD + Tetradecenoyl-ACP  (cytosol)
   Genes: FZTC01000017_1_367

78. enoyl-[acyl-carrier-protein] reductase (NADPH) (n-C14:1), EC 1.3.1.10, 1.3.1.104, 1.3.1.39
   H+ + NADPH + trans-3-cis-7-myristoleoyl-[acyl-carrier protein] <-> NADP + Tetradecenoyl-ACP  (cytosol)
   Genes: FZTC01000017_1_367

79. 3-oxoacyl-[acyl-carrier-protein] reductase (n-C16:1), EC 1.1.1.100
   H+ + NADPH + 3-oxo-cis-palm-9-eoyl-[acyl-carrier protein] <-> NADP + (R)-3-hydroxy-cis-palm-9-eoyl-[acyl-carrier protein]  (cytosol)
   Genes: FZTC01000017_1_190 or FZTC01000034_1_28

80. 3-hydroxyacyl-[acyl-carrier-protein] dehydratase (n-C16:1), EC 4.2.1.59
   (R)-3-hydroxy-cis-palm-9-eoyl-[acyl-carrier protein] -> H2O + trans-3-cis-9-palmitoleoyl-[acyl-carrier protein]  (cytosol)
   Genes: FZTC01000014_1_346 or FZTC01000015_1_914

81. enoyl-[acyl-carrier-protein] reductase (NADH) (n-C16:1), EC 1.3.1.9
   H+ + NADH + trans-3-cis-9-palmitoleoyl-[acyl-carrier protein] <-> NAD + Hexadecenoyl-ACP  (cytosol)
   Genes: FZTC01000017_1_367

82. enoyl-[acyl-carrier-protein] reductase (NADPH) (n-C16:1), EC 1.3.1.10, 1.3.1.104, 1.3.1.39
   H+ + NADPH + trans-3-cis-9-palmitoleoyl-[acyl-carrier protein] <-> NADP + Hexadecenoyl-ACP  (cytosol)
   Genes: FZTC01000017_1_367

83. 3-oxoacyl-[acyl-carrier-protein] reductase (n-C18:0), EC 1.1.1.100
   H+ + NADPH + 3-Oxooctadecanoyl-[acyl-carrier protein] <-> NADP + R-3-Hydroxyoctadecanoyl-acyl-carrierprotein-  (cytosol)
   Genes: FZTC01000017_1_190 or FZTC01000034_1_28

84. 3-hydroxyacyl-[acyl-carrier-protein] dehydratase (n-C18:0), EC 4.2.1.59
   R-3-Hydroxyoctadecanoyl-acyl-carrierprotein- -> H2O + trans-octadec-2-enoyl-[acyl-carrier protein]  (cytosol)
   Genes: FZTC01000014_1_346 or FZTC01000015_1_914
   KEGG R07764; MetaNetX MNXR94883

85. 3-oxoacyl-[acyl-carrier-protein] reductase (n-C18:1), EC 1.1.1.100
   H+ + NADPH + 3-oxo-cis-vacc-11-enoyl-[acyl-carrier protein] <-> NADP + (R)-3-hydroxy-cis-vacc-11-enoyl-[acyl-carrier protein]  (cytosol)
   Genes: FZTC01000017_1_190 or FZTC01000034_1_28

86. 3-hydroxyacyl-[acyl-carrier-protein] dehydratase (n-C18:1), EC 4.2.1.59
   (R)-3-hydroxy-cis-vacc-11-enoyl-[acyl-carrier protein] -> H2O + trans-3-cis-11-vacceoyl-[acyl-carrier protein]  (cytosol)
   Genes: FZTC01000014_1_346 or FZTC01000015_1_914

87. enoyl-[acyl-carrier-protein] reductase (NADH) (n-C18:1), EC 1.3.1.9
   H+ + NADH + trans-3-cis-11-vacceoyl-[acyl-carrier protein] <-> NAD + Octadecenoyl-ACP  (cytosol)
   Genes: FZTC01000017_1_367

88. enoyl-[acyl-carrier-protein] reductase (NADPH) (n-C18:1), EC 1.3.1.10, 1.3.1.104, 1.3.1.39
   H+ + NADPH + trans-3-cis-11-vacceoyl-[acyl-carrier protein] <-> NADP + Octadecenoyl-ACP  (cytosol)
   Genes: FZTC01000017_1_367

89. fatty-acyl-ACP hydrolase, EC 3.1.2.14
   H2O + Octadecanoyl-ACP -> H+ + ACP + ocdca  (cytosol)
   Genes: FZTC01000015_1_310

Genes: FZTC01000007_1_6, FZTC01000009_1_54, FZTC01000015_1_898, FZTC01000015_1_667, FZTC01000019_1_314, FZTC01000017_1_367, FZTC01000020_1_99, FZTC01000034_1_26, FZTC01000014_1_346, FZTC01000015_1_914, FZTC01000017_1_190, FZTC01000034_1_28, FZTC01000012_1_165, FZTC01000015_1_62, FZTC01000015_1_66, FZTC01000017_1_188, FZTC01000017_1_192, FZTC01000022_1_248, FZTC01000015_1_302, FZTC01000015_1_310, FZTC01000027_1_12, FZTC01000052_1_105